AGORA2 Aggregatibacter aphrophilus ATCC 33389: Bile acid metabolism
Organism: Aggregatibacter aphrophilus ATCC 33389
3 reactions and 1 gene.

1. 7alpha,12alpha-dihydroxy-3-oxochol-4-enoate hydro-lyase (DHOCEHL)
   7alpha,12alpha-Dihydroxy-3-oxochol-4-enoate ⇌ Water + 12alpha-Hydroxy-3-oxochola-4,6-dienoate  (cytosol)
   Genes: eno [WP_005704398.1]

2. Glycodeoxycholate hydrolysis by bile salt hydrolase (EC 3.5.1.24), periplasmatic (GDCABSHepp)
   Glycodeoxycholic Acid + Water → deoxycholic acid + Glycine + proton  (periplasm)

3. Taurodeoxycholate hydrolysis by bile salt hydrolase (EC 3.5.1.24), periplasmatic (TDCABSHepp)
   Water + Taurodeoxycholic acid → deoxycholic acid + Taurine  (periplasm)